glucose degradation (oxidative) in an organism or community that the file does not name
Subsystem of bsubtilis (hollowjellyfish0405/GEM-Analysis-gapseq-AlphaGEM-Zebrafish), a genome-scale metabolic model of an organism or community that the file does not name. It holds 8 reactions and 2 genes.

- H2O + Gluconolactone -> H+ + GLCN in the cytosol. D-Glucono-1,5-lactone lactonohydrolase (EC 3.1.1.17), no gene assigned.
- H2O + L-Arabinono-1,5-lactone -> H+ + L-Arabinonate in the cytosol. L-Arabinono-1,5-lactone lactonohydrolase (EC 3.1.1.17), no gene assigned.
- ATP + 2-Dehydro-D-gluconate -> ADP + 6-Phospho-2-dehydro-D-gluconate in the cytosol. ATP:2-dehydro-D-gluconate 6-phosphate (EC 2.7.1.13), encoded by sp_P50845_P50845.
- NADH + 6-Phospho-2-dehydro-D-gluconate -> NAD + 6-Phospho-D-gluconate in the cytosol. 6-Phospho-2-dehydro-D-gluconate:NAD+ 2-oxidoreductase (EC 1.1.1.43), encoded by sp_O32264_O32264.
- NADPH + 6-Phospho-2-dehydro-D-gluconate -> NADP + 6-Phospho-D-gluconate in the cytosol. 6-phospho-D-gluconate:NADP+ 2-oxidoreductase (EC 1.1.1.43), encoded by sp_O32264_O32264.
- H2O + L-Gulonolactone <-> H+ + Gulonate in the cytosol. L-Gulono-1,4-lactone lactonohydrolase (EC 3.1.1.17), no gene assigned.
- H2O + 2-Oxepanone -> H+ + 6-Hydroxyhexanoate in the cytosol. epsilon-Caprolactone lactonohydrolase (EC 3.1.1.17), no gene assigned.
- H2O + Dehydroascorbate -> 2,3-Dioxo-L-gulonate in the cytosol. L-Dehydroascorbate lactonohydrolase (EC 3.1.1.17), no gene assigned.